AGORA2 Acinetobacter baumannii Naval 78: Ubiquinone and other terpenoid-quinone biosynthesis
Organism: Acinetobacter baumannii Naval 78
20 reactions and 7 genes.

reaction | equation | compartment | EC | gene rule | PMID
S-adenosylmethione:2-demthylmenaquinone methyltransferase (menaquinone 8) | 2-Demethylmenaquinone 8 + S-Adenosyl-L-methionine <-> S-Adenosyl-L-homocysteine + proton + Menaquinone 8 | cytosol | - | 903936.3.2661.peg | -
3-demethylubiquinone-9 3-o-methyltransferase | S-Adenosyl-L-methionine + 2-Octaprenyl-3-methyl-5-hydroxy-6-methoxy-1,4-benzoquinone <-> S-Adenosyl-L-homocysteine + Ubiquinone-8 | cytosol | 2.1.1.64 | 903936.3.727_11.peg or 903936.3.727_11.peg | -
Chorismate pyruvate lyase | chorismate -> 4-hydroxybenzoate + Pyruvate | cytosol | 4.1.3.40 | 903936.3.1034_1.peg | -
Hydroxybenzoate octaprenyltransferase | 4-hydroxybenzoate + all-trans-Octaprenyl diphosphate -> 3-Octaprenyl-4-hydroxybenzoate + Diphosphate | cytosol | 2.5.1.39 | 903936.3.1035_4.peg | -
Octaprenyl-hydroxybenzoate decarboxylase | 3-Octaprenyl-4-hydroxybenzoate + proton -> 2-Octaprenylphenol + Carbon dioxide | cytosol | 4.1.1.- | 903936.3.2664_7.peg | -
R04987 | 2-Octaprenylphenol + proton + Nicotinamide adenine dinucleotide phosphate - reduced + O2 -> 2-Octaprenyl-6-hydroxyphenol + Water + Nicotinamide adenine dinucleotide phosphate | cytosol | 1.14.13.- | 903936.3.3148.peg | -
2-octaprenyl-6-hydroxyphenol methylase | 2-Octaprenyl-6-hydroxyphenol + S-Adenosyl-L-methionine -> 2-Octaprenyl-6-methoxyphenol + S-Adenosyl-L-homocysteine + proton | cytosol | 2.1.1.222, 2.1.1.64 | 903936.3.727_11.peg or 903936.3.727_11.peg | -
2-octaprenyl-6-methoxyphenol hydroxylase | 2-Octaprenyl-6-methoxyphenol + O2 -> 2-Octaprenyl-6-methoxy-1,4-benzoquinone + Water | cytosol | 1.14.13.- | 903936.3.3149.peg | -
2-octaprenyl-6-methoxyphenol hydroxylase (anaerobic) | 2-Octaprenyl-6-methoxyphenol + 2 ATP + 3 Water + Nicotinamide adenine dinucleotide -> 2-Octaprenyl-6-methoxy-1,4-benzoquinol + 2 ADP + 3 proton + Nicotinamide adenine dinucleotide - reduced + 2 hydrogenphosphate | cytosol | 1.14.13.- | - | -
2-Octaprenyl-6-methoxy-benzoquinol methylase | 2-Octaprenyl-6-methoxy-1,4-benzoquinol + S-Adenosyl-L-methionine -> 2-Octaprenyl-3-methyl-6-methoxy- 1,4-benzoquinol + S-Adenosyl-L-homocysteine + proton | cytosol | 2.1.1.201 | - | -
2-Octaprenyl-3-methyl-6-methoxy-1,4-benzoquinol hydroxylase (anaerobic) | 2-Octaprenyl-3-methyl-6-methoxy- 1,4-benzoquinol + 2 ATP + 3 Water + Nicotinamide adenine dinucleotide -> 2-Octaprenyl-3-methyl-5-hydroxy-6-methoxy-1,4-benzoquinol + 2 ADP + 3 proton + Nicotinamide adenine dinucleotide - reduced + 2 hydrogenphosphate | cytosol | 1.14.13.- | - | -
3-Dimethylubiquinonol 3-methyltransferase | 2-Octaprenyl-3-methyl-5-hydroxy-6-methoxy-1,4-benzoquinol + S-Adenosyl-L-methionine -> S-Adenosyl-L-homocysteine + proton + Ubiquinol-8 | cytosol | 2.1.1.64 | - | -
2-Octaprenylphenol hydroxylase (anaerobic) | 2-Octaprenylphenol + 2 ATP + 3 Water + Nicotinamide adenine dinucleotide -> 2-Octaprenyl-6-hydroxyphenol + 2 ADP + 3 proton + Nicotinamide adenine dinucleotide - reduced + 2 hydrogenphosphate | cytosol | - | - | -
2 succinyl 6 hydroxy 2 4 cyclohexadiene 1 carboxylate synthase | 2-Oxoglutarate + proton + Isochorismate <-> 2-Succinyl-6-hydroxy-2,4-cyclohexadiene-1-carboxylate + Carbon dioxide + Pyruvate | cytosol | 4.2.99.20, 2.2.1.9 | - | -
O-succinylbenzoate-CoA synthase | 2-Succinyl-6-hydroxy-2,4-cyclohexadiene-1-carboxylate -> Water + o-Succinylbenzoate | cytosol | 4.2.1.- | - | -
o-succinylbenzoate-CoA ligase | ATP + Coenzyme A + o-Succinylbenzoate -> AMP + Diphosphate + O-Succinylbenzoyl-CoA | cytosol | 6.2.1.26 | - | -
naphthoate synthase | O-Succinylbenzoyl-CoA -> Coenzyme A + 1,4-Dihydroxy-2-naphthoate | cytosol | 4.1.3.36 | - | -
1,4-dihydroxy-2-naphthoate octaprenyltransferase | 1,4-Dihydroxy-2-naphthoate + proton + all-trans-Octaprenyl diphosphate -> 2-Demethylmenaquinol 8 + Carbon dioxide + Diphosphate | cytosol | 2.5.1.74 | - | -
S-adenosylmethione:2-demthylmenaquinole methyltransferase (menaquinone 8) | 2-Demethylmenaquinol 8 + S-Adenosyl-L-methionine -> S-Adenosyl-L-homocysteine + proton + Menaquinol 8 | cytosol | 2.1.1.163 | - | -
isochorismate synthase | chorismate <-> Isochorismate | cytosol | 5.4.99.6 | - | -

Genes: 903936.3.3149.peg, 903936.3.2661.peg, 903936.3.1034_1.peg, 903936.3.727_11.peg, 903936.3.1035_4.peg, 903936.3.3148.peg, 903936.3.2664_7.peg